119856.8 (emmamglass/PATHGENN): beta-Alanine metabolism
Organism: Francisella tularensis subsp. tularensis
4 reactions and 5 genes.
The model file names no subsystems; reactions are grouped by the subsystem or pathway that their identifiers have in BiGG, VMH, KEGG or MetaCyc, so a group may be only a fragment of its pathway.
Gene identifiers with a prefix, such as ftn:FTN_1354, appear to be sequence matches in KEGG and can belong to other species.

1. L-Aspartate 1-Carboxy-Lyase (Beta-Alanine-Forming) (rxn00346_c), EC 4.1.1.11, 4.1.1.15
   L-Aspartate + H+ -> beta-Alanine + CO2  (cytosol)
   Genes: ftn:FTN_1354 or ftn:FTN_1701

2. Pantoate:Beta-Alanine Ligase (Amp-Forming) (rxn35352_c), EC 6.3.2.1
   beta-Alanine + Pantoate + ATP -> PAN + PPi + AMP + 2 H+  (cytosol)
   Genes: ftd:AS84_1160

3. 3-aminopropanal:NAD+ oxidoreductase (rxn31895_c), EC 1.2.1.-, 1.2.1.19, 1.2.1.3
   3-Aminopropanal + H2O + NAD <-> NADH + 2 H+ + beta-Alanine  (cytosol)
   Genes: ftd:AS84_1566

4. 3-Hydroxypropionyl-CoA hydro-lyase (rxn32064_c), EC 4.2.1.116, 4.2.1.17
   3-Hydroxypropanoyl-CoA <-> Acrylyl-CoA + H2O  (cytosol)
   Genes: dex:HWD60_13890

Genes: ftd:AS84_1160, ftn:FTN_1354, ftn:FTN_1701, ftd:AS84_1566, dex:HWD60_13890